Propanoate metabolism in Streptococcus pneumoniae GA04672
Subsystem of AGORA2 Streptococcus pneumoniae GA04672, a genome-scale metabolic model of Streptococcus pneumoniae GA04672, version 2.01. It holds 3 reactions and 4 genes.

- 2-Oxobutanoate + Coenzyme A -> Formate + Propanoyl-CoA in the cytosol. 2-Oxobutanoate formate lyase (EC 2.3.1.54), encoded by CN26_RS05530 or CN26_RS04695. MetaNetX MNXR3938.
- hydrogenphosphate + Propanoyl-CoA -> Coenzyme A + Propanoyl phosphate in the cytosol. Phosphate acetyltransferase (EC 2.3.1.8), encoded by CN26_RS08360. MetaNetX MNXR4501.
- ADP + Propanoyl phosphate <-> ATP + Propionate in the cytosol. Propionate kinase (EC 2.7.2.1), encoded by CN26_RS12985. MetaNetX MNXR4375.

Genes: CN26_RS05530, CN26_RS04695, CN26_RS12985, CN26_RS08360